Biotin metabolism - Pseudomonas monteilii SB3101
KEGG pathway pmot00780
Organism: Pseudomonas monteilii SB3101 (Prokaryotes > Bacteria > other Gammaproteobacteria > Pseudomonas)
The steps and any description are KEGG's general ones. This genome's genes are matched to them by orthology.
Class: Metabolism > Metabolism of cofactors and vitamins

Biotin (vitamin H or vitamin B7) is the essential cofactor of biotin-dependent carboxylases, such as pyruvate carboxylase and acetyl-CoA carboxylase. Mammals cannot synthesize biotin, while in bacteria, fungi, and plants it is synthesized from pimelate thioester through different pathways. In E. coli and many organisms, pimelate thioester is derived from malonyl-ACP. The pathway starts with the methylation to malonyl-ACP methyl ester, followed by the fatty acid chain elongation cycle to form pimeloyl-ACP methyl ester, which is then demethylated to form pimeloyl-ACP. Pimeloyl-ACP is converted to biotin through the final four steps in the biotin bicyclic ring assembly, which are conserved among biotin-producing organisms. In B. subtilis, biotin is derived from pimeloyl-ACP formed by oxidative cleavage of long-chain acyl-ACPs. Some bacteria synthesize biotin from pimeloyl-CoA derived from pimelate. Biotin is covalently attached to biotin-dependent carboxylase by biotin protein ligase, also known as holocarboxylase synthase in mammals, to form an active holocarboxylase. After degradation of the biotinylated carboxylase into biocytin, it is further degraded by biotinidase to release free biotin, which is recycled in holocarboxylase synthesis. Biotin is catabolized by beta-oxidation of the valeric acid side chain or oxidation of sulfur in the heterocyclic ring.

## Biotin biosynthesis, pimeloyl-ACP/CoA => biotin (module M00123, complete in this genome)
Step 1: Pimeloyl-[acyl-carrier protein] => 8-Amino-7-oxononanoate. Pimeloyl-[acyl-carrier protein] + L-Alanine <=> 8-Amino-7-oxononanoate + Acyl-carrier protein + CO2 (R10124, EC 2.3.1.47). Catalysed by 8-amino-7-oxononanoate synthase: X970_00120.
Step 2: New starting compound: Pimeloyl-CoA => 8-Amino-7-oxononanoate. Pimeloyl-CoA + L-Alanine <=> 8-Amino-7-oxononanoate + CoA + CO2 (R03210, EC 2.3.1.47). Catalysed by 8-amino-7-oxononanoate synthase: X970_00120.
Step 3: 8-Amino-7-oxononanoate => 7,8-Diaminononanoate. S-Adenosyl-L-methionine + 8-Amino-7-oxononanoate <=> S-Adenosyl-4-methylthio-2-oxobutanoate + 7,8-Diaminononanoate (R03231, EC 2.6.1.62). Catalysed by adenosylmethionine---8-amino-7-oxononanoate aminotransferase: X970_23480.
Step 4: 7,8-Diaminononanoate => Dethiobiotin. ATP + 7,8-Diaminononanoate + CO2 <=> ADP + Orthophosphate + Dethiobiotin (R03182, EC 6.3.3.3). Catalysed by dethiobiotin synthetase: X970_00135.
Step 5: Dethiobiotin => Biotin. Dethiobiotin + Sulfur donor + 2 S-Adenosyl-L-methionine + 2 e- + 2 H+ <=> Biotin + 2 L-Methionine + 2 5'-Deoxyadenosine (R01078, EC 2.8.1.6). Catalysed by biotin synthase: X970_00115.

## Pimeloyl-ACP biosynthesis, BioC-BioH pathway, malonyl-ACP => pimeloyl-ACP (module M00572, partly present)
Step 1: Malonyl-[acyl-carrier protein] => Malonyl-[acp] methyl ester. S-Adenosyl-L-methionine + Malonyl-[acyl-carrier protein] <=> S-Adenosyl-L-homocysteine + Malonyl-[acp] methyl ester (R09543, EC 2.1.1.197). Catalysed by malonyl-CoA O-methyltransferase: X970_00130.
Step 2: Malonyl-[acp] methyl ester => 3-Ketoglutaryl-[acp] methyl ester. Malonyl-[acp] methyl ester + Malonyl-[acyl-carrier protein] <=> 3-Ketoglutaryl-[acp] methyl ester + CO2 + Acyl-carrier protein (R10115, EC 2.3.1.179, 2.3.1.41). Catalysed by 3-oxoacyl-[acyl-carrier-protein] synthase I: X970_16745; 3-oxoacyl-[acyl-carrier-protein] synthase II: X970_05685, X970_09810, X970_09815.
Step 3: 3-Ketoglutaryl-[acp] methyl ester => 3-Hydroxyglutaryl-[acp] methyl ester. 3-Ketoglutaryl-[acp] methyl ester + NADPH + H+ <=> 3-Hydroxyglutaryl-[acp] methyl ester + NADP+ (R10116, EC 1.1.1.100). Catalysed by 3-oxoacyl-[acyl-carrier protein] reductase: X970_01325, X970_05380, fabG (X970_05675), X970_08345, X970_09825.
Step 4: 3-Hydroxyglutaryl-[acp] methyl ester => Enoylglutaryl-[acp] methyl ester. 3-Hydroxyglutaryl-[acp] methyl ester <=> Enoylglutaryl-[acp] methyl ester + H2O (R10117, EC 4.2.1.59). Catalysed by 3-hydroxyacyl-[acyl-carrier-protein] dehydratase: X970_04135.
Step 5: Enoylglutaryl-[acp] methyl ester => Glutaryl-[acp] methyl ester. Reaction R10118. No gene is listed for this step.
Step 6: Glutaryl-[acp] methyl ester => 3-Ketopimeloyl-[acp] methyl ester. Glutaryl-[acp] methyl ester + Malonyl-[acyl-carrier protein] <=> 3-Ketopimeloyl-[acp] methyl ester + CO2 + Acyl-carrier protein (R10119, EC 2.3.1.179, 2.3.1.41). Catalysed by 3-oxoacyl-[acyl-carrier-protein] synthase I: X970_16745; 3-oxoacyl-[acyl-carrier-protein] synthase II: X970_05685, X970_09810, X970_09815.
Step 7: 3-Ketopimeloyl-[acp] methyl ester => 3-Hydroxypimeloyl-[acp] methyl ester. 3-Ketopimeloyl-[acp] methyl ester + NADPH + H+ <=> 3-Hydroxypimeloyl-[acp] methyl ester + NADP+ (R10120, EC 1.1.1.100). Catalysed by 3-oxoacyl-[acyl-carrier protein] reductase: X970_01325, X970_05380, fabG, X970_08345, X970_09825.
Step 8: 3-Hydroxypimeloyl-[acp] methyl ester => Enoylpimeloyl-[acp] methyl ester. 3-Hydroxypimeloyl-[acp] methyl ester <=> Enoylpimeloyl-[acp] methyl ester + H2O (R10121, EC 4.2.1.59). Catalysed by 3-hydroxyacyl-[acyl-carrier-protein] dehydratase: X970_04135.
Step 9: Enoylpimeloyl-[acp] methyl ester => Pimeloyl-[acyl-carrier protein] methyl ester. Reaction R10122. No gene is listed for this step.
Step 10: Pimeloyl-[acyl-carrier protein] methyl ester => Pimeloyl-[acyl-carrier protein]. Pimeloyl-[acyl-carrier protein] methyl ester + H2O <=> Pimeloyl-[acyl-carrier protein] + Methanol (R09725, EC 3.1.1.85). Catalysed by pimeloyl-[acyl-carrier protein] methyl ester esterase: X970_00125.

## Further reactions
- 8-Amino-7-(carboxyamino)nonanoate => Dethiobiotin. 8-Amino-7-(carboxyamino)nonanoate + ATP <=> Dethiobiotin + ADP + Orthophosphate (R12934, EC 6.3.3.3). Catalysed by dethiobiotin synthetase: X970_00135.
- Biotin => Biotinyl-5'-AMP. ATP + Biotin <=> Diphosphate + Biotinyl-5'-AMP (R01074, EC 6.3.4.15). Catalysed by BirA family transcriptional regulator, biotin operon repressor / biotin---[acetyl-CoA-carboxylase] ligase: X970_00570.
- Biotinyl-5'-AMP => Holo-[carboxylase]. Biotinyl-5'-AMP + Apo-[carboxylase] <=> AMP + Holo-[carboxylase] (R05145, EC 6.3.4.15). Catalysed by BirA family transcriptional regulator, biotin operon repressor / biotin---[acetyl-CoA-carboxylase] ligase: X970_00570.

## Modules complete in this genome
- Biotin biosynthesis, pimeloyl-ACP/CoA => biotin (M00123)
